One subsystem of Bacteria_sp_5 (MetabioinfomicsLab/Sanguineti_2025_code), a genome-scale metabolic model of an organism or community that the file does not name: 34 reactions and 9 genes.

- D-Glucose ⇌ D-Fructose in the cytosol. D-glucose aldose-ketose-isomerase (EC 5.3.1.5), encoded by mca_mca_bin_89263_contig_154541_2144_837.
- NAD + Sorbitol ⇌ H+ + NADH + D-Fructose in the cytosol. D-Glucitol:NAD+ 2-oxidoreductase (EC 1.1.1.14), encoded by mca_mca_bin_89263_contig_137368_532_1518.
- beta-D-Glucose ⇌ D-Fructose in the cytosol. D-glucose aldose-ketose-isomerase (EC 5.3.1.5), encoded by mca_mca_bin_89263_contig_154541_2144_837.
- ALPHA-D-GLUCOSE ⇌ D-Fructose in the cytosol. alpha-D-Glucose aldose-ketose-isomerase (EC 5.3.1.5), encoded by mca_mca_bin_89263_contig_154541_2144_837.
- D-mannose-6-phosphate ⇌ D-fructose-6-phosphate in the cytosol. D-mannose-6-phosphate aldose-ketose-isomerase (EC 5.3.1.8), encoded by mca_mca_bin_89263_contig_149586_501_1664.
- ATP + D-fructose-6-phosphate → H+ + ADP + D-fructose-1,6-bisphosphate in the cytosol. ATP:D-fructose-6-phosphate 1-phosphotransferase (EC 2.7.1.11), encoded by mca_mca_bin_89263_contig_21602_49_1221.
- D-fructose-1,6-bisphosphate ⇌ Glyceraldehyde3-phosphate + Glycerone-phosphate in the cytosol. D-fructose-1,6-bisphosphate D-glyceraldehyde-3-phosphate-lyase (glycerone-phosphate-forming) (EC 4.1.2.13, 4.1.2.7), encoded by mca_mca_bin_89263_contig_86435_468_1517.
- Glyceraldehyde3-phosphate ⇌ Glycerone-phosphate in the cytosol. D-glyceraldehyde-3-phosphate aldose-ketose-isomerase (EC 5.3.1.1), encoded by mca_mca_bin_89263_contig_71911_12_755.
- Sedoheptulose 1,7-bisphosphate ⇌ Glycerone-phosphate + D-Erythrose4-phosphate in the cytosol. Sedoheptulose 1,7-bisphosphate D-glyceraldehyde-3-phosphate-lyase (EC 4.1.2.13, 4.1.2.7), encoded by mca_mca_bin_89263_contig_86435_468_1517.
- D-fructose-1-phosphate ⇌ Glycerone-phosphate + D-Glyceraldehyde in the cytosol. D-Fructose 1-phosphate D-glyceraldehyde-3-phosphate-lyase (EC 4.1.2.13, 4.1.2.7), encoded by mca_mca_bin_89263_contig_86435_468_1517.
- 1,6-di-O-phosphonato-beta-D-fructofuranose ⇌ Glyceraldehyde3-phosphate + Glycerone-phosphate in the cytosol. beta-D-fructose-1,6-bisphosphate D-glyceraldehyde-3-phosphate-lyase (glycerone-phosphate-forming) (EC 4.1.2.13, 4.1.2.7), encoded by mca_mca_bin_89263_contig_86435_468_1517.
- CTP + D-fructose-6-phosphate → H+ + D-fructose-1,6-bisphosphate + CDP in the cytosol. CTP:D-fructose-6-phosphate 1-phosphotransferase (EC 2.7.1.11), encoded by mca_mca_bin_89263_contig_21602_49_1221.
- UTP + D-fructose-6-phosphate → H+ + UDP + D-fructose-1,6-bisphosphate in the cytosol. UTP:D-fructose-6-phosphate 1-phosphotransferase (EC 2.7.1.11), encoded by mca_mca_bin_89263_contig_21602_49_1221.
- D-fructose-6-phosphate + ITP → H+ + D-fructose-1,6-bisphosphate + IDP in the cytosol. ITP:D-fructose-6-phosphate 1-phosphotransferase (EC 2.7.1.11), encoded by mca_mca_bin_89263_contig_21602_49_1221.
- Xylose ⇌ D-Lyxulose in the cytosol. D-xylose aldose-ketose-isomerase (EC 5.3.1.5), encoded by mca_mca_bin_89263_contig_154541_2144_837.
- alpha-D-Xylose ⇌ D-Lyxulose in the cytosol. D-xylose aldose-ketose-isomerase (EC 5.3.1.5), encoded by mca_mca_bin_89263_contig_154541_2144_837.
- beta-D-Xylose ⇌ D-Lyxulose in the cytosol. D-xylose aldose-ketose-isomerase (EC 5.3.1.5), encoded by mca_mca_bin_89263_contig_154541_2144_837.
- D-mannose-6-phosphate ⇌ D-Mannose1-phosphate in the cytosol. D-Mannose 6-phosphate 1,6-phosphomutase (EC 5.4.2.8, 2.7.5.7), encoded by mca_mca_bin_89263_contig_149586_1728_2855.
- GDP + D-Mannose1-phosphate ⇌ Phosphate + GDP-mannose in the cytosol. GDP:D-mannose-1-phosphate guanylyltransferase (EC 2.7.7.22), encoded by mca_mca_bin_89263_contig_149586_498_1583.
- GTP + D-Mannose1-phosphate → PPi + GDP-mannose in the cytosol. GTP:alpha-D-mannose-1-phosphate guanylyltransferase (EC 2.7.7.13), encoded by mca_mca_bin_89263_contig_149586_480_1583.
- ATP + Sedoheptulose7-phosphate → H+ + ADP + Sedoheptulose 1,7-bisphosphate in the cytosol. ATP:Sedoheptulose 7-phosphate 1-phosphotransferase (EC 2.7.1.11), encoded by mca_mca_bin_89263_contig_21602_49_1221.
- CTP + Sedoheptulose7-phosphate → H+ + CDP + Sedoheptulose 1,7-bisphosphate in the cytosol. CTP:Sedoheptulose 7-phosphate 1-phosphotransferase (EC 2.7.1.11), encoded by mca_mca_bin_89263_contig_21602_49_1221.
- UTP + Sedoheptulose7-phosphate → H+ + UDP + Sedoheptulose 1,7-bisphosphate in the cytosol. UTP:Sedoheptulose 7-phosphate 1-phosphotransferase (EC 2.7.1.11), encoded by mca_mca_bin_89263_contig_21602_49_1221.
- ITP + Sedoheptulose7-phosphate → H+ + IDP + Sedoheptulose 1,7-bisphosphate in the cytosol. ITP:Sedoheptulose 7-phosphate 1-phosphotransferase (EC 2.7.1.11), encoded by mca_mca_bin_89263_contig_21602_49_1221.
- ATP + D-Tagatose 6-phosphate → H+ + ADP + D-Tagatose 1,6-biphosphate in the cytosol. ATP:D-tagatose-6-phosphate 1-phosphotransferase (EC 2.7.1.11), encoded by mca_mca_bin_89263_contig_21602_49_1221.
- CTP + D-Tagatose 6-phosphate → H+ + CDP + D-Tagatose 1,6-biphosphate in the cytosol. CTP:D-Tagatose 6-phosphate 1-phosphotransferase (EC 2.7.1.11), encoded by mca_mca_bin_89263_contig_21602_49_1221.
- UTP + D-Tagatose 6-phosphate → H+ + UDP + D-Tagatose 1,6-biphosphate in the cytosol. UTP:D-Tagatose 6-phosphate 1-phosphotransferase (EC 2.7.1.11), encoded by mca_mca_bin_89263_contig_21602_49_1221.
- ITP + D-Tagatose 6-phosphate → H+ + IDP + D-Tagatose 1,6-biphosphate in the cytosol. ITP:D-Tagatose 6-phosphate 1-phosphotransferase (EC 2.7.1.11), encoded by mca_mca_bin_89263_contig_21602_49_1221.
- NAD + L-Iditol ⇌ H+ + NADH + L-Sorbose in the cytosol. L-iditol:NAD+ 2-oxidoreductase (EC 1.1.1.14), encoded by mca_mca_bin_89263_contig_137368_532_1518.
- D-mannose-6-phosphate ⇌ 6-O-phosphonato-beta-D-fructofuranose in the cytosol. D-mannose-6-phosphate aldose-ketose-isomerase (EC 5.3.1.8), encoded by mca_mca_bin_89263_contig_149586_501_1664.
- CTP + 6-O-phosphonato-beta-D-fructofuranose → H+ + CDP + 1,6-di-O-phosphonato-beta-D-fructofuranose in the cytosol. CTP:D-fructose-6-phosphate 1-phosphotransferase (EC 2.7.1.11), encoded by mca_mca_bin_89263_contig_21602_49_1221.
- UTP + 6-O-phosphonato-beta-D-fructofuranose → H+ + UDP + 1,6-di-O-phosphonato-beta-D-fructofuranose in the cytosol. UTP:D-fructose-6-phosphate 1-phosphotransferase (EC 2.7.1.11), encoded by mca_mca_bin_89263_contig_21602_49_1221.
- ITP + 6-O-phosphonato-beta-D-fructofuranose → H+ + IDP + 1,6-di-O-phosphonato-beta-D-fructofuranose in the cytosol. ITP:D-fructose-6-phosphate 1-phosphotransferase (EC 2.7.1.11), encoded by mca_mca_bin_89263_contig_21602_49_1221.
- ATP + 6-O-phosphonato-beta-D-fructofuranose → H+ + ADP + 1,6-di-O-phosphonato-beta-D-fructofuranose in the cytosol. ATP:D-fructose-6-phosphate 1-phosphotransferase (EC 2.7.1.11), encoded by mca_mca_bin_89263_contig_21602_49_1221.

Genes: mca_mca_bin_89263_contig_154541_2144_837, mca_mca_bin_89263_contig_21602_49_1221, mca_mca_bin_89263_contig_149586_501_1664, mca_mca_bin_89263_contig_137368_532_1518, mca_mca_bin_89263_contig_149586_498_1583, mca_mca_bin_89263_contig_149586_480_1583, mca_mca_bin_89263_contig_71911_12_755, mca_mca_bin_89263_contig_86435_468_1517, mca_mca_bin_89263_contig_149586_1728_2855

Subsystem: map00051